Glycosphingolipid biosynthesis-lacto and neolacto series in Homo sapiens
Subsystem of blankName (saracardoso/Metabolic_Models), a genome-scale metabolic model of Homo sapiens. It holds 40 reactions and 25 genes.

- LacCer pool + UDP-N-acetylglucosamine → H+ + lc3Cer + UDP in the cytosol. MAR00859 (EC 2.4.1.206), encoded by B3GNT5. KEGG R05971; MetaNetX MNXR108924.
- lc3Cer + UDP-galactose → H+ + lc4Cer + UDP in the cytosol. MAR00860 (EC 2.4.1.86), encoded by B3GALT2 or B3GALT1 or B3GALT5. KEGG R06006; MetaNetX MNXR96168. Closed in the default model.
- GDP-L-fucose + lc4Cer → GDP + H+ + IV2Fuc-Lc4Cer in the cytosol. MAR00864 (EC 2.4.1.69), encoded by FUT1 or FUT2. KEGG R06156; MetaNetX MNXR109021. Closed in the default model.
- IV2Fuc-Lc4Cer + UDP-N-acetyl-D-galactosamine → H+ + type I A glycolipid + UDP in the cytosol. MAR00867 (EC 2.4.1.40), encoded by ABO. KEGG R06167; MetaNetX MNXR110046. Closed in the default model.
- GDP-L-fucose + type I A glycolipid → fucacgalfucgalacglcgalgluside heparan sulfate + GDP + H+ in the cytosol. MAR00870 (EC 2.4.1.65), encoded by FUT5 or FUT6 or FUT3. KEGG R06162; MetaNetX MNXR110041. Closed in the default model.
- IV2Fuc-Lc4Cer + UDP-galactose → H+ + type I B glycolipid + UDP in the cytosol. MAR00868 (EC 2.4.1.37), encoded by ABO. KEGG R06168; MetaNetX MNXR109321. Closed in the default model.
- lc4Cer + UDP-galactose → G00038 + H+ + UDP in the cytosol. MAR00865 (EC 2.4.1.87), encoded by GBGT1. KEGG R06169; MetaNetX MNXR110047. Closed in the default model.
- G00038 + GDP-L-fucose → GDP + H+ + type I B glycolipid in the cytosol. MAR00866 (EC 2.4.1.69), encoded by FUT1 or FUT2. KEGG R06170; MetaNetX MNXR110048. Closed in the default model.
- lc3Cer + UDP-galactose → H+ + paragloboside + UDP in the cytosol. MAR00875 (EC 2.4.1.-), encoded by B4GALT1 or B4GALT2 or B4GALT4 or B4GALT3. KEGG R05977; MetaNetX MNXR96174.
- CMP-N-acetylneuraminate + paragloboside → CMP + H+ + sialyl-3-paragloboside in the cytosol. MAR00876 (EC 2.4.99.10), encoded by ST3GAL6. KEGG R06026; MetaNetX MNXR104552. Closed in the default model.
- CMP-N-acetylneuraminate + sialyl-3-paragloboside → 3,8-LD1 + CMP + H+ in the cytosol. MAR00877 (EC 2.4.99.8), encoded by ST8SIA1. KEGG R06032; MetaNetX MNXR104591. Closed in the default model.
- GDP-L-fucose + sialyl-3-paragloboside → GDP + H+ + IV3NeuAc,III3Fuc-nLc4Cer in the cytosol. MAR00878 (EC 2.4.1.152, 2.4.1.-), encoded by FUT9 or FUT7 or FUT4. KEGG R06075; MetaNetX MNXR99750. Closed in the default model.
- GDP-L-fucose + paragloboside → GDP + H+ + IV2Fuc-nLc4Cer in the cytosol. MAR00883 (EC 2.4.1.69), encoded by FUT1 or FUT2. KEGG R06024; MetaNetX MNXR99724. Closed in the default model.
- IV2Fuc-nLc4Cer + UDP-N-acetyl-D-galactosamine → H+ + type II A antigen + UDP in the cytosol. MAR00884 (EC 2.4.1.40), encoded by ABO. KEGG R06187; MetaNetX MNXR110055. Closed in the default model.
- type II A antigen + UDP-galactose → G00057 + H+ + UDP in the cytosol. MAR00885 (EC 2.4.1.-), no gene assigned. KEGG R06198; MetaNetX MNXR110063. Closed in the default model.
- G00057 + GDP-L-fucose → GDP + H+ + type III H glycolipid in the cytosol. MAR00886 (EC 2.4.1.69), encoded by FUT1 or FUT2. KEGG R06031; MetaNetX MNXR109995. Closed in the default model.
- type III H glycolipid + UDP-N-acetyl-D-galactosamine → H+ + type III A glycolipid + UDP in the cytosol. MAR00887 (EC 2.4.1.40), encoded by ABO. KEGG R06197; MetaNetX MNXR95177. Closed in the default model.
- paragloboside + UDP-N-acetylglucosamine → H+ + nLc5Cer + UDP in the cytosol. MAR00889 (EC 2.4.1.149, 2.4.1.-), encoded by B3GNT2 or B4GAT1 or B3GNT4 or B3GNT3. KEGG R05975; MetaNetX MNXR109028.
- nLc5Cer + UDP-galactose → H+ + nLc6Cer + UDP in the cytosol. MAR00890 (EC 2.4.1.-), encoded by B4GALT1 or B4GALT2 or B4GALT4 or B4GALT3. KEGG R06033; MetaNetX MNXR109996.
- nLc6Cer + UDP-N-acetylglucosamine → H+ + nLc7Cer + UDP in the cytosol. MAR00891 (EC 2.4.1.149, 2.4.1.-), encoded by B3GNT2 or B4GAT1 or B3GNT4 or B3GNT3. KEGG R05974; MetaNetX MNXR109967. Closed in the default model.
- nLc7Cer + UDP-galactose → H+ + nLc8Cer + UDP in the cytosol. MAR00892 (EC 2.4.1.-), encoded by B3GNT3. KEGG R06097; MetaNetX MNXR96184. Closed in the default model.
- GDP-L-fucose + nLc8Cer → G00084 + GDP + H+ in the cytosol. MAR00893 (EC 2.4.1.152, 2.4.1.65, 2.4.1.-), encoded by FUT5 or FUT6 or FUT3 or FUT9 or FUT4. KEGG R06039; MetaNetX MNXR110000. Closed in the default model.
- G00084 + GDP-L-fucose → G00085 + GDP + H+ in the cytosol. MAR00894 (EC 2.4.1.152, 2.4.1.65, 2.4.1.-), encoded by FUT5 or FUT6 or FUT3 or FUT9 or FUT4. KEGG R06222; MetaNetX MNXR110077. Closed in the default model.
- G00085 + GDP-L-fucose → G00086 + GDP + H+ in the cytosol. MAR00895 (EC 2.4.1.152, 2.4.1.65, 2.4.1.-), encoded by FUT5 or FUT6 or FUT3 or FUT9 or FUT4. KEGG R06224; MetaNetX MNXR110078. Closed in the default model.
- GDP-L-fucose + nLc6Cer → GDP + H+ + VI2Fuc-nLc6 in the cytosol. MAR00898 (EC 2.4.1.69), encoded by FUT1 or FUT2. KEGG R06035; MetaNetX MNXR109997.
- GDP-L-fucose + VI2Fuc-nLc6 → G00081 + GDP + H+ in the cytosol. MAR00899 (EC 2.4.1.152, 2.4.1.65, 2.4.1.-), encoded by FUT5 or FUT6 or FUT3 or FUT9 or FUT4. KEGG R06076; MetaNetX MNXR110017.
- G00081 + GDP-L-fucose → G00082 + GDP + H+ in the cytosol. MAR00900 (EC 2.4.1.152, 2.4.1.65, 2.4.1.-), encoded by FUT5 or FUT6 or FUT3 or FUT9 or FUT4. KEGG R06227; MetaNetX MNXR110080.
- UDP-galactose + VI2Fuc-nLc6 → G00083 + H+ + UDP in the cytosol. MAR00901 (EC 2.4.1.37), encoded by ABO. KEGG R06190; MetaNetX MNXR110057. Closed in the default model.
- UDP-N-acetyl-D-galactosamine + VI2Fuc-nLc6 → G00072 + H+ + UDP in the cytosol. MAR00902 (EC 2.4.1.40), encoded by ABO. KEGG R06193; MetaNetX MNXR110060. Closed in the default model.
- G00072 + UDP-galactose → G00073 + H+ + UDP in the cytosol. MAR00903 (EC 2.4.1.-), no gene assigned. KEGG R06192; MetaNetX MNXR110059. Closed in the default model.
- G00073 + GDP-L-fucose → G00074 + GDP + H+ in the cytosol. MAR00904 (EC 2.4.1.69), encoded by FUT1 or FUT2. KEGG R06041; MetaNetX MNXR110001. Closed in the default model.
- G00074 + UDP-N-acetyl-D-galactosamine → H+ + type IIIAb + UDP in the cytosol. MAR00905 (EC 2.4.1.40), encoded by ABO. KEGG R06191; MetaNetX MNXR110058. Closed in the default model.
- nLc6Cer + UDP-N-acetylglucosamine → G00077 + H+ + UDP in the cytosol. MAR00906 (EC 2.4.1.150), encoded by GCNT2. KEGG R06189; MetaNetX MNXR110056. Closed in the default model.
- G00077 + UDP-galactose → H+ + iso-nLc8Cer + UDP in the cytosol. MAR00907 (EC 2.4.1.-), no gene assigned. KEGG R06021; MetaNetX MNXR109988. Closed in the default model.
- GDP-L-fucose + iso-nLc8Cer → GDP + H+ + monofucosyllactoisooctaosylceramide in the cytosol. MAR00908 (EC 2.4.1.69), encoded by FUT1 or FUT2. KEGG R06085; MetaNetX MNXR110026. Closed in the default model.
- GDP-L-fucose + monofucosyllactoisooctaosylceramide → G00079 + GDP + H+ in the cytosol. MAR00909 (EC 2.4.1.69), encoded by FUT1 or FUT2. KEGG R06086; MetaNetX MNXR110027. Closed in the default model.
- CMP-N-acetylneuraminate + nLc6Cer → CMP + H+ + VI3NeuAc-nLc6Cer in the cytosol. MAR00910 (EC 2.4.99.10), encoded by ST3GAL6. KEGG R06037; MetaNetX MNXR109998. Closed in the default model.
- GDP-L-fucose + nLc6Cer → GDP + H+ + III3Fuc-nLc6Cer in the cytosol. MAR00911 (EC 2.4.1.152, 2.4.1.65, 2.4.1.-), encoded by FUT5 or FUT6 or FUT3 or FUT9 or FUT4. KEGG R06230; MetaNetX MNXR110081. Closed in the default model.
- G00040 + GDP + H+ → GDP-L-fucose + type I B glycolipid in the cytosol. MAR00873 (EC 2.4.1.65), encoded by FUT5 or FUT6 or FUT3. KEGG R06164; MetaNetX MNXR110043. Closed in the default model.
- sphingosine + UDP-galactose → H+ + psychosine + UDP in the cytosol. MAR00912 (EC 2.4.1.23), no gene assigned. KEGG R01928; MetaNetX MNXR107235. Closed in the default model.

Genes: B3GNT5, B3GALT2, B3GALT1, B3GALT5, FUT1, FUT2, GBGT1, ABO, FUT5, FUT6, FUT3, B4GALT1, B4GALT2, B4GALT4, B4GALT3, ST3GAL6, ST8SIA1, FUT9, FUT7, FUT4, B3GNT2, B4GAT1, B3GNT4, B3GNT3, GCNT2